AGORA2 Escherichia coli TW10722: Alanine and aspartate metabolism
Organism: Escherichia coli TW10722
10 reactions and 15 genes.

reaction | equation | compartment | EC | gene rule | PMID
Alanine Racemase | L-alanine ⇌ D-alanine | cytosol | 5.1.1.1 | 913090.3.4074.peg or 913090.3.5342.peg | -
D-alanine--D-alanine ligase (EC 6.3.2.4) | 2 D-alanine + ATP → ADP + D-Alanyl-D-alanine + proton + hydrogenphosphate | cytosol | 6.3.2.4 | - | -
D-Amino acid dehydrogenase | D-alanine + Flavin adenine dinucleotide oxidized + Water → Flavin adenine dinucleotide reduced + Ammonium + Pyruvate | cytosol | 1.4.99.1 | TW10722_RS0127230 | -
Argininosuccinate Lyase | N(omega)-(L-Arginino)succinate ⇌ L-arginine + Fumarate | cytosol | 4.3.2.1 | 913090.3.1876_26.peg or 913090.3.5448_25.peg or 913090.3.5683_25.peg | -
Argininosuccinate Synthase | L-aspartate + ATP + L-citrulline → AMP + N(omega)-(L-Arginino)succinate + proton + Diphosphate | cytosol | 6.3.4.5 | 913090.3.1639_23.peg | -
Asparagine Synthase (Glutamine-Hydrolysing) | L-aspartate + ATP + L-glutamine + Water → AMP + L-asparagine + L-glutamate + proton + Diphosphate | cytosol | 6.3.5.4 | 913090.3.1139_11.peg | -
L-Asparagine Amidohydrolase / Cyanoamino Acid Metabolism / Nitrogen Metabolism Ec:3.5.1.1 Ec:3.5.1.38 | L-asparagine + Water → L-aspartate + Ammonium | cytosol | 3.5.1.38 | 913090.3.3187_16.peg or 913090.3.782_15.peg | -
asparagine synthetase | L-aspartate + ATP + Ammonium → AMP + L-asparagine + proton + Diphosphate | cytosol | 6.3.1.1 | 913090.3.4530.peg | -
L-aspartase | L-aspartate → Fumarate + Ammonium | cytosol | 4.3.1.1 | TW10722_RS0124220 | -
Aspartate Transaminase | 2-Oxoglutarate + L-aspartate ⇌ L-glutamate + Oxaloacetate | cytosol | 2.6.1.1 | 913090.3.31.peg or 913090.3.809.peg or 913090.3.893.peg | -

Genes: 913090.3.4074.peg, 913090.3.5342.peg, 913090.3.1876_26.peg, 913090.3.5448_25.peg, 913090.3.5683_25.peg, 913090.3.1639_23.peg, 913090.3.1139_11.peg, 913090.3.4530.peg, TW10722_RS0124220, 913090.3.31.peg, 913090.3.809.peg, 913090.3.893.peg, TW10722_RS0127230, 913090.3.3187_16.peg, 913090.3.782_15.peg